4-nitrophenol degradation II in an organism or community that the file does not name
Subsystem of filtered-Reactions.tbl (DriesClose/Validation-PaRMMoSaHN), a genome-scale metabolic model of an organism or community that the file does not name. It holds 3 reactions and 1 gene.

reaction | equation | compartment | EC | gene rule | PMID
rxn02141_c0: 3-oxoadipate:NAD+ oxidoreductase | H+ + NADH + Maleylacetate → NAD + 3-Oxoadipate | cytosol | 1.3.1.32 | BCPNCO_18690 | -
rxn02142_c0: 3-oxoadipate:NADP+ oxidoreductase | H+ + NADPH + Maleylacetate → NADP + 3-Oxoadipate | cytosol | 1.3.1.32 | BCPNCO_18690 | -
rxn16086_c0: maleylacetate reductase | H+ + NADH + 5-Methylmaleylacetate → NAD + 2-Methyl-3-oxoadipate | cytosol | 1.3.1.32 | BCPNCO_18690 | -